One subsystem of Result_H_sapiens_RECON1 (ankueken/SCC), a genome-scale metabolic model of Homo sapiens: 6 reactions and 92 genes (part 2 of 2).

(continued) ATP5MG and ATP5PD and ATP5MF) or (NSF and ATP5MC1 and ATP5MF and ATP5PD and ATP5ME and ATP5PB and ATP5MG and ATP5PF) or (NSF and ATP5PF and ATP5PB and ATP5ME and ATP5MG and ATP5PD and ATP5MC2 and ATP5MF) or (NSF and ATP5MF and ATP5PB and ATP5PD and ATP5PF and ATP5ME and ATP5MC3 and ATP5MG) or (ATP5MC2 and NSF and ATP5MF and ATP5PB and ATP5ME and ATP5MG and ATP5PD and ATP5PF) or (NSF and ATP5MF and ATP5PB and ATP5PD and ATP5ME and ATP5MC3 and ATP5MG and ATP5PF) or (ATP5MC2 and NSF and ATP5PB and ATP5PD and ATP5ME and ATP5MG and ATP5MF and ATP5PF) or (ATP5MC3 and NSF and ATP5MF and ATP5PB and ATP5PD and ATP5ME and ATP5MG and ATP5PF) or (NSF and ATP5PD and ATP5PF and ATP5ME and ATP5MC3 and ATP5PB and ATP5MG and ATP5MF) or (NSF and ATP5PB and ATP5PF and ATP5PD and ATP5ME and ATP5MC3 and ATP5MG and ATP5MF) or (NSF and ATP5MF and ATP5PB and ATP5MC1 and ATP5ME and ATP5MG and ATP5PD and ATP5PF) or (NSF and ATP5MF and ATP5PB and ATP5PD and ATP5MC1 and ATP5ME and ATP5MG and ATP5PF) or (NSF and ATP5MF and ATP5PB and ATP5PD and ATP5ME and ATP5MG and ATP5PF and ATP5MC3) or (NSF and ATP5PF and ATP5ME and ATP5PB and ATP5MG and ATP5PD and ATP5MC2 and ATP5MF) or (NSF and ATP5MC1 and ATP5PB and ATP5PD and ATP5ME and ATP5MG and ATP5MF and ATP5PF) or (ATP5MC2 and NSF and ATP5ME and ATP5PB and ATP5MG and ATP5PD and ATP5PF and ATP5MF) or (NSF and ATP5PB and ATP5PD and ATP5PF and ATP5ME and ATP5MG and ATP5MC2 and ATP5MF) or (NSF and ATP5MF and ATP5PF and ATP5PB and ATP5ME and ATP5MG and ATP5PD and ATP5MC2) or (ATP5MC3 and NSF and ATP5PD and ATP5ME and ATP5PB and ATP5MG and ATP5MF and ATP5PF) or (ATP5MC2 and NSF and ATP5MF and ATP5PF and ATP5PB and ATP5ME and ATP5MG and ATP5PD) or (NSF and ATP5PB and ATP5PD and ATP5ME and ATP5MG and ATP5MF and ATP5MC3 and ATP5PF) or (ATP5MC2 and NSF and ATP5PB and ATP5PD and ATP5PF and ATP5ME and ATP5MG and ATP5MF) or (NSF and ATP5MF and ATP5PF and ATP5ME and ATP5PB and ATP5MG and ATP5PD and ATP5MC3) or (NSF and ATP5PB and ATP5PD and ATP5ME and ATP5MG and ATP5PF and ATP5MC3 and ATP5MF) or (NSF and ATP5MF and ATP5PB and ATP5ME and ATP5MC3 and ATP5MG and ATP5PD and ATP5PF) or (NSF and ATP5MF and ATP5PB and ATP5PF and ATP5ME and ATP5MC3 and ATP5MG and ATP5PD) or (ATP5MC3 and NSF and ATP5PB and ATP5PD and ATP5ME and ATP5MG and ATP5PF and ATP5MF) or (ATP5MC3 and NSF and ATP5PB and ATP5ME and ATP5MG and ATP5PD and ATP5MF and ATP5PF) or (NSF and ATP5PB and ATP5PD and ATP5MC1 and ATP5ME and ATP5MG and ATP5MF and ATP5PF) or (NSF and ATP5ME and ATP5PB and ATP5MG and ATP5PD and ATP5PF and ATP5MC3 and ATP5MF) or (NSF and ATP5PD and ATP5PF and ATP5ME and ATP5MC3 and ATP5PB and ATP5MG and ATP5MF) or (NSF and ATP5MF and ATP5PB and ATP5ME and ATP5MG and ATP5PD and ATP5PF and ATP5MC3) or (NSF and ATP5PF and ATP5ME and ATP5MC3 and ATP5PB and ATP5MG and ATP5PD and ATP5MF) or (NSF and ATP5PB and ATP5PD and ATP5ME and ATP5MC3 and ATP5MG and ATP5MF and ATP5PF) or (ATP5MC2 and NSF and ATP5PB and ATP5PF and ATP5ME and ATP5MG and ATP5PD and ATP5MF) or (NSF and ATP5PF and ATP5PB and ATP5PD and ATP5MC1 and ATP5ME and ATP5MG and ATP5MF) or (ATP5MC3 and NSF and ATP5PD and ATP5PF and ATP5ME and ATP5PB and ATP5MG and ATP5MF) or (ATP5MC2 and NSF and ATP5PF and ATP5ME and ATP5PB and ATP5MG and ATP5PD and ATP5MF) or (NSF and ATP5PB and ATP5ME and ATP5MG and ATP5PD and ATP5MC3 and ATP5MF and ATP5PF) or (NSF and ATP5MF and ATP5PB and ATP5PF and ATP5ME and ATP5MG and ATP5PD and ATP5MC3) or (NSF and ATP5PB and ATP5PD and ATP5PF and ATP5ME and ATP5MG and ATP5MC2 and ATP5MF) or (NSF and ATP5PB and ATP5ME and ATP5MG and ATP5PD and ATP5MC2 and ATP5MF and ATP5PF) or (ATP5MC3 and NSF and ATP5ME and ATP5PB and ATP5MG and ATP5PD and ATP5MF and ATP5PF) or (NSF and ATP5MF and ATP5PD and ATP5ME and ATP5PB and ATP5MG and ATP5MC2 and ATP5PF) or (NSF and ATP5PB and ATP5PD and ATP5PF and ATP5MC1 and ATP5ME and ATP5MG and ATP5MF) or (ATP5MC2 and NSF and ATP5MF and ATP5PB and ATP5PD and ATP5ME and ATP5MG and ATP5PF) or (ATP5MC3 and NSF and ATP5PB and ATP5PF and ATP5ME and ATP5MG and ATP5PD and ATP5MF) or (ATP5MC3 and NSF and ATP5MF and ATP5PF and ATP5ME and ATP5PB and ATP5MG and ATP5PD) or (NSF and ATP5PB and ATP5MC1 and ATP5ME and ATP5MG and ATP5PD and ATP5MF and ATP5PF) or (NSF and ATP5PB and ATP5ME and ATP5MG and ATP5PD and ATP5MC2 and ATP5MF and ATP5PF) or (NSF and ATP5MC1 and ATP5PB and ATP5PF and ATP5ME and ATP5MG and ATP5PD and ATP5MF) or (ATP5MC3 and NSF and ATP5MF and ATP5PB and ATP5ME and ATP5MG and ATP5PD and ATP5PF) or (NSF and ATP5MC1 and ATP5MF and ATP5PB and ATP5PF and ATP5ME and ATP5MG and ATP5PD) or (NSF and ATP5MF and ATP5PB and ATP5MC1 and ATP5ME and ATP5MG and ATP5PD and ATP5PF) or (NSF and ATP5ME and ATP5MC3 and ATP5PB and ATP5MG and ATP5PD and ATP5PF and ATP5MF) or (ATP5MC2 and NSF and ATP5PB and ATP5PD and ATP5PF and ATP5ME and ATP5MG and ATP5MF) or (NSF and ATP5MC1 and ATP5PB and ATP5ME and ATP5MG and ATP5PD and ATP5PF and ATP5MF) or (NSF and ATP5MF and ATP5PB and ATP5PD and ATP5ME and ATP5MC3 and ATP5MG and ATP5PF) or (NSF and ATP5PB and ATP5PD and ATP5ME and ATP5MC3 and ATP5MG and ATP5PF and ATP5MF) or (NSF and ATP5MC1 and ATP5PB and ATP5PD and ATP5ME and ATP5MG and ATP5PF and ATP5MF) or (ATP5MC3 and NSF and ATP5PB and ATP5PF and ATP5ME and ATP5MG and ATP5PD and ATP5MF) or (NSF and ATP5MC1 and ATP5ME and ATP5PB and ATP5MG and ATP5PD and ATP5PF and ATP5MF) or (NSF and ATP5MC1 and ATP5PB and ATP5PD and ATP5ME and ATP5MG and ATP5MF and ATP5PF) or (ATP5MC3 and NSF and ATP5MF and ATP5PD and ATP5PF and ATP5ME and ATP5PB and ATP5MG) or (NSF and ATP5PB and ATP5PF and ATP5ME and ATP5MG and ATP5PD and ATP5MC3 and ATP5MF) or (NSF and ATP5PF and ATP5MC1 and ATP5ME and ATP5PB and ATP5MG and ATP5PD and ATP5MF) or (NSF and ATP5PB and ATP5ME and ATP5MC3 and ATP5MG and ATP5PD and ATP5MF and ATP5PF) or (NSF and ATP5ME and ATP5PB and ATP5MG and ATP5PD and ATP5MC2 and ATP5MF and ATP5PF) or (NSF and ATP5PB and ATP5PD and ATP5ME and ATP5MG and ATP5MC2 and ATP5MF and ATP5PF) or (NSF and ATP5MF and ATP5PB and ATP5PD and ATP5PF and ATP5ME and ATP5MG and ATP5MC3) or (NSF and ATP5PB and ATP5PF and ATP5ME and ATP5MG and ATP5PD and ATP5MC2 and ATP5MF) or (ATP5MC2 and NSF and ATP5MF and ATP5PB and ATP5PD and ATP5PF and ATP5ME and ATP5MG) or (NSF and ATP5MF and ATP5PB and ATP5PD and ATP5MC1 and ATP5ME and ATP5MG and ATP5PF) or (NSF and ATP5MF and ATP5PF and ATP5PD and ATP5ME and ATP5PB and ATP5MG and ATP5MC2) or (NSF and ATP5MC1 and ATP5PD and ATP5ME and ATP5PB and ATP5MG and ATP5PF and ATP5MF) or (NSF and ATP5MC1 and ATP5ME and ATP5PB and ATP5MG and ATP5PD and ATP5PF and ATP5MF) or (NSF and ATP5MC1 and ATP5ME and ATP5PB and ATP5MG and ATP5PD and ATP5PF and ATP5MF) or (NSF and ATP5MC1 and ATP5ME and ATP5PB and ATP5MG and ATP5PD and ATP5MF and ATP5PF) or (NSF and ATP5MC1 and ATP5PF and ATP5ME and ATP5PB and ATP5MG and ATP5PD and ATP5MF) or (ATP5MC2 and NSF and ATP5PD and ATP5ME and ATP5PB and ATP5MG and ATP5PF and ATP5MF) or (NSF and ATP5MF and ATP5PB and ATP5MC1 and ATP5ME and ATP5MG and ATP5PD and ATP5PF) or (NSF and ATP5PD and ATP5ME and ATP5MC3 and ATP5PB and ATP5MG and ATP5MF and ATP5PF) or (NSF and ATP5MF and ATP5PB and ATP5ME and ATP5MG and ATP5PD and ATP5PF and ATP5MC3) or (ATP5MC2 and NSF and ATP5PB and ATP5PF and ATP5ME and ATP5MG and ATP5PD and ATP5MF) or (NSF and ATP5PB and ATP5ME and ATP5MG and ATP5PD and ATP5MF and ATP5PF and ATP5MC3) or (NSF and ATP5PF and ATP5ME and ATP5PB and ATP5MG and ATP5PD and ATP5MC3 and ATP5MF) or (ATP5MC2 and NSF and ATP5MF and ATP5PB and ATP5PF and ATP5ME and ATP5MG and ATP5PD) or (ATP5MC3 and NSF and ATP5MF and ATP5PB and ATP5PD and ATP5PF and ATP5ME and ATP5MG) or (NSF and ATP5PB and ATP5ME and ATP5MC3 and ATP5MG and ATP5PD and ATP5PF and ATP5MF) or (ATP5MC3 and NSF and ATP5PB and ATP5PD and ATP5ME and ATP5MG and ATP5MF and ATP5PF) or (ATP5MC3 and NSF and ATP5MF and ATP5PB and ATP5ME and ATP5MG and ATP5PD and ATP5PF) or (ATP5MC2 and NSF and ATP5PD and ATP5ME and ATP5PB and ATP5MG and ATP5MF and ATP5PF) or (NSF and ATP5PB and ATP5PD and ATP5MC1 and ATP5ME and ATP5MG and ATP5PF and ATP5MF) or (NSF and ATP5MF and ATP5PD and ATP5ME and ATP5MC3 and ATP5PB and ATP5MG and ATP5PF) or (NSF and ATP5ME and ATP5PB and ATP5MG and ATP5PD and ATP5MC2 and ATP5MF and ATP5PF) or (NSF and ATP5PF and ATP5PB and ATP5PD and ATP5ME and ATP5MG and ATP5MC3 and ATP5MF) or (NSF and ATP5PB and ATP5PF and ATP5ME and ATP5MG and ATP5PD and ATP5MC2 and ATP5MF) or (ATP5MC3 and NSF and ATP5MF and ATP5ME and ATP5PB and ATP5MG and ATP5PD and ATP5PF) or (NSF and ATP5MC1 and ATP5PB and ATP5PD and ATP5ME and ATP5MG and ATP5MF and ATP5PF) or (ATP5MC3 and NSF and ATP5PF and ATP5ME and ATP5PB and ATP5MG and ATP5PD and ATP5MF) or (ATP5MC3 and NSF and ATP5MF and ATP5PD and ATP5ME and ATP5PB and ATP5MG and ATP5PF) or (ATP5MC2 and NSF and ATP5PB and ATP5ME and ATP5MG and ATP5PD and ATP5MF and ATP5PF) or (NSF and ATP5MF and ATP5PD and ATP5ME and ATP5MC3 and ATP5PB and ATP5MG and ATP5PF) or (NSF and ATP5MF and ATP5PD and ATP5MC1 and ATP5ME and ATP5PB and ATP5MG and ATP5PF) or (NSF and ATP5MF and ATP5PD and ATP5MC1 and ATP5ME and ATP5PB and ATP5MG and ATP5PF) or (NSF and ATP5PB and ATP5PD and ATP5ME and ATP5MG and ATP5MF and ATP5MC3 and ATP5PF) or (NSF and ATP5MF and ATP5PF and ATP5PB and ATP5ME and ATP5MC3 and ATP5MG and ATP5PD) or (NSF and ATP5PB and ATP5ME and ATP5MC3 and ATP5MG and ATP5PD and ATP5MF and ATP5PF) or (NSF and ATP5PB and ATP5ME and ATP5MC3 and ATP5MG and ATP5PD and ATP5MF and ATP5PF) or (NSF and ATP5PB and ATP5PD and ATP5MC1 and ATP5ME and ATP5MG and ATP5MF and ATP5PF) or (NSF and ATP5MC1 and ATP5PB and ATP5ME and ATP5MG and ATP5PD and ATP5PF and ATP5MF) or (ATP5MC2 and NSF and ATP5MF and ATP5PD and ATP5ME and ATP5PB and ATP5MG and ATP5PF) or (NSF and ATP5PB and ATP5PD and ATP5ME and ATP5MC3 and ATP5MG and ATP5MF and ATP5PF) or (NSF and ATP5PF and ATP5PB and ATP5MC1 and ATP5ME and ATP5MG and ATP5PD and ATP5MF) or (NSF and ATP5PB and ATP5PD and ATP5PF and ATP5ME and ATP5MC3 and ATP5MG and ATP5MF) or (NSF and ATP5PD and ATP5ME and ATP5PB and ATP5MG and ATP5MC2 and ATP5MF and ATP5PF) or (NSF and ATP5MF and ATP5PB and ATP5PD and ATP5ME and ATP5MG and ATP5PF and ATP5MC3) or (ATP5MC2 and NSF and ATP5MF and ATP5PF and ATP5ME and ATP5PB and ATP5MG and ATP5PD) or (NSF and ATP5PF and ATP5ME and ATP5PB and ATP5MG and ATP5PD and ATP5MC2 and ATP5MF) or (NSF and ATP5PB and ATP5PD and ATP5MC1 and ATP5ME and ATP5MG and ATP5MF and ATP5PF) or (NSF and ATP5MF and ATP5PB and ATP5PD and ATP5PF and ATP5ME and ATP5MG and ATP5MC2) or (NSF and ATP5PB and ATP5ME and ATP5MG and ATP5PD and ATP5MF and ATP5PF and ATP5MC3) or (ATP5MC3 and NSF and ATP5PD and ATP5PF and ATP5ME and ATP5PB and ATP5MG and ATP5MF) or (NSF and ATP5MF and ATP5PB and ATP5PD and ATP5PF and ATP5ME and ATP5MC3 and ATP5MG) or (NSF and ATP5MF and ATP5PD and ATP5ME and ATP5PB and ATP5MG and ATP5MC2 and ATP5PF) or (NSF and ATP5MC1 and ATP5PD and ATP5ME and ATP5PB and ATP5MG and ATP5MF and ATP5PF) or (ATP5MC2 and NSF and ATP5PB and ATP5PF and ATP5ME and ATP5MG and ATP5PD and ATP5MF) or (NSF and ATP5PB and ATP5ME and ATP5MG and ATP5PD and ATP5PF and ATP5MC3 and ATP5MF) or (ATP5MC2 and NSF and ATP5PB and ATP5ME and ATP5MG and ATP5PD and ATP5PF and ATP5MF) or (ATP5MC3 and NSF and ATP5PB and ATP5PD and ATP5ME and ATP5MG and ATP5MF and ATP5PF) or (NSF and ATP5MC1 and ATP5PB and ATP5ME and ATP5MG and ATP5PD and ATP5MF and ATP5PF) or (NSF and ATP5MC1 and ATP5PB and ATP5ME and ATP5MG and ATP5PD and ATP5MF and ATP5PF) or (NSF and ATP5MC1 and ATP5PB and ATP5PD and ATP5ME and ATP5MG and ATP5MF and ATP5PF) or (NSF and ATP5PB and ATP5ME and ATP5MG and ATP5PD and ATP5MC2 and ATP5PF and ATP5MF) or (NSF and ATP5PB and ATP5PF and ATP5PD and ATP5ME and ATP5MG and ATP5MC2 and ATP5MF) or (ATP5MC3 and NSF and ATP5MF and ATP5PF and ATP5ME and ATP5PB and ATP5MG and ATP5PD) or (ATP5MC3 and NSF and ATP5PB and ATP5ME and ATP5MG and ATP5PD and ATP5MF and ATP5PF) or (NSF and ATP5PF and ATP5PB and ATP5ME and ATP5MC3 and ATP5MG and ATP5PD and ATP5MF) or (ATP5MC2 and NSF and ATP5PF and ATP5PB and ATP5PD and ATP5ME and ATP5MG and ATP5MF) or (NSF and ATP5MF and ATP5PD and ATP5MC1 and ATP5ME and ATP5PB and ATP5MG and ATP5PF) or (NSF and ATP5MC1 and ATP5MF and ATP5PF and ATP5PB and ATP5PD and ATP5ME and ATP5MG) or (NSF and ATP5PF and ATP5PB and ATP5PD and ATP5ME and ATP5MG and ATP5MC2 and ATP5MF) or (NSF and ATP5MC1 and ATP5MF and ATP5ME and ATP5PB and ATP5MG and ATP5PD and ATP5PF) or (NSF and ATP5PF and ATP5PB and ATP5MC1 and ATP5ME and ATP5MG and ATP5PD and ATP5MF) or (NSF and ATP5MC1 and ATP5MF and ATP5PB and ATP5ME and ATP5MG and ATP5PD and ATP5PF) or (ATP5MC3 and NSF and ATP5ME and ATP5PB and ATP5MG and ATP5PD and ATP5PF and ATP5MF) or (ATP5MC3 and NSF and ATP5PB and ATP5ME and ATP5MG and ATP5PD and ATP5MF and ATP5PF) or (NSF and ATP5PF and ATP5ME and ATP5PB and ATP5MG and ATP5PD and ATP5MC3 and ATP5MF) or (NSF and ATP5PB and ATP5PD and ATP5ME and ATP5MC3 and ATP5MG and ATP5MF and ATP5PF) or (NSF and ATP5MF and ATP5ME and ATP5PB and ATP5MG and ATP5PD and ATP5MC2 and ATP5PF) or (NSF and ATP5MC1 and ATP5MF and ATP5PB and ATP5ME and ATP5MG and ATP5PD and ATP5PF) or (NSF and ATP5MC1 and ATP5PB and ATP5PD and ATP5ME and ATP5MG and ATP5MF and ATP5PF) or (NSF and ATP5ME and ATP5MC3 and ATP5PB and ATP5MG and ATP5PD and ATP5MF and ATP5PF) or (ATP5MC3 and NSF and ATP5ME and ATP5PB and ATP5MG and ATP5PD and ATP5MF and ATP5PF) or (ATP5MC2 and NSF and ATP5MF and ATP5PB and ATP5PD and ATP5ME and ATP5MG and ATP5PF) or (NSF and ATP5PD and ATP5ME and ATP5PB and ATP5MG and ATP5MC2 and ATP5PF and ATP5MF) or (NSF and ATP5MF and ATP5PF and ATP5MC1 and ATP5ME and ATP5PB and ATP5MG and ATP5PD) or (NSF and ATP5MC1 and ATP5PD and ATP5ME and ATP5PB and ATP5MG and ATP5MF and ATP5PF) or (NSF and ATP5MF and ATP5ME and ATP5MC3 and ATP5PB and ATP5MG and ATP5PD and ATP5PF) or (NSF and ATP5PB and ATP5ME and ATP5MG and ATP5PD and ATP5MC2 and ATP5PF and ATP5MF) or (ATP5MC3 and NSF and ATP5PB and ATP5PF and ATP5PD and ATP5ME and ATP5MG and ATP5MF) or (NSF and ATP5MC1 and ATP5ME and ATP5PB and ATP5MG and ATP5PD and ATP5MF and ATP5PF) or (ATP5MC3 and NSF and ATP5PB and ATP5PD and ATP5PF and ATP5ME and ATP5MG and ATP5MF) or (ATP5MC2 and NSF and ATP5PD and ATP5ME and ATP5PB and ATP5MG and ATP5PF and ATP5MF) or (NSF and ATP5MF and ATP5PB and ATP5ME and ATP5MC3 and ATP5MG and ATP5PD and ATP5PF) or (NSF and ATP5MF and ATP5ME and ATP5PB and ATP5MG and ATP5PD and ATP5MC2 and ATP5PF) or (ATP5MC2 and NSF and ATP5ME and ATP5PB and ATP5MG and ATP5PD and ATP5MF and ATP5PF) or (NSF and ATP5PB and ATP5MC1 and ATP5ME and ATP5MG and ATP5PD and ATP5MF and ATP5PF) or (NSF and ATP5PB and ATP5PD and ATP5PF and ATP5ME and ATP5MG and ATP5MF and ATP5MC3) or (NSF and ATP5PB and ATP5ME and ATP5MC3 and ATP5MG and ATP5PD and ATP5PF and ATP5MF) or (ATP5MC2 and NSF and ATP5PF and ATP5PD and ATP5ME and ATP5PB and ATP5MG and ATP5MF) or (NSF and ATP5PB and ATP5PD and ATP5ME and ATP5MC3 and ATP5MG and ATP5PF and ATP5MF) or (ATP5MC2 and NSF and ATP5PB and ATP5ME and ATP5MG and ATP5PD and ATP5MF and ATP5PF) or (ATP5MC2 and NSF and ATP5MF and ATP5PB and ATP5PF and ATP5ME and ATP5MG and ATP5PD) or (NSF and ATP5PF and ATP5MC1 and ATP5ME and ATP5PB and ATP5MG and ATP5PD and ATP5MF) or (NSF and ATP5MC1 and ATP5ME and ATP5PB and ATP5MG and ATP5PD and ATP5MF and ATP5PF) or (NSF and ATP5MC1 and ATP5MF and ATP5PB and ATP5PD and ATP5ME and ATP5MG and ATP5PF) or (NSF and ATP5PB and ATP5PD and ATP5ME and ATP5MG and ATP5PF and ATP5MC3 and ATP5MF) or (NSF and ATP5MC1 and ATP5PB and ATP5PF and ATP5ME and ATP5MG and ATP5PD and ATP5MF) or (NSF and ATP5PD and ATP5ME and ATP5PB and ATP5MG and ATP5MC2 and ATP5PF and ATP5MF) or (ATP5MC3 and NSF and ATP5PF and ATP5PB and ATP5ME and ATP5MG and ATP5PD and ATP5MF) or (NSF and ATP5MC1 and ATP5PB and ATP5PD and ATP5ME and ATP5MG and ATP5MF and ATP5PF) or (NSF and ATP5PB and ATP5PD and ATP5PF and ATP5ME and ATP5MC3 and ATP5MG and ATP5MF) or (NSF and ATP5PF and ATP5PB and ATP5PD and ATP5MC1 and ATP5ME and ATP5MG and ATP5MF) or (NSF and ATP5MF and ATP5PB and ATP5PF and ATP5ME and ATP5MG and ATP5PD and ATP5MC2) or (NSF and ATP5PF and ATP5PB and ATP5ME and ATP5MG and ATP5PD and ATP5MF and ATP5MC3) or (NSF and ATP5MF and ATP5PB and ATP5PF and ATP5ME and ATP5MG and ATP5PD and ATP5MC3) or (NSF and ATP5PD and ATP5PF and ATP5ME and ATP5PB and ATP5MG and ATP5MF and ATP5MC3) or (NSF and ATP5MF and ATP5PD and ATP5ME and ATP5PB and ATP5MG and ATP5MC2 and ATP5PF) or (NSF and ATP5MF and ATP5PF and ATP5PB and ATP5PD and ATP5ME and ATP5MG and ATP5MC3) or (NSF and ATP5PB and ATP5PD and ATP5ME and ATP5MG and ATP5MC2 and ATP5PF and ATP5MF) or (ATP5MC2 and NSF and ATP5MF and ATP5PB and ATP5PD and ATP5ME and ATP5MG and ATP5PF) or (ATP5MC3 and NSF and ATP5PB and ATP5PF and ATP5PD and ATP5ME and ATP5MG and ATP5MF) or (NSF and ATP5PB and ATP5PD and ATP5MC1 and ATP5ME and ATP5MG and ATP5MF and ATP5PF) or (NSF and ATP5PB and ATP5PF and ATP5MC1 and ATP5ME and ATP5MG and ATP5PD and ATP5MF) or (NSF and ATP5PB and ATP5PD and ATP5ME and ATP5MG and ATP5MC2 and ATP5MF and ATP5PF) or (NSF and ATP5MF and ATP5PB and ATP5PD and ATP5MC1 and ATP5ME and ATP5MG and ATP5PF) or (NSF and ATP5MF and ATP5PF and ATP5ME and ATP5PB and ATP5MG and ATP5PD and ATP5MC3) or (NSF and ATP5PD and ATP5ME and ATP5PB and ATP5MG and ATP5MC2 and ATP5MF and ATP5PF) or (NSF and ATP5PB and ATP5MC1 and ATP5ME and ATP5MG and ATP5PD and ATP5PF and ATP5MF) or (NSF and ATP5MC1 and ATP5MF and ATP5PB and ATP5PD and ATP5ME and ATP5MG and ATP5PF) or (NSF and ATP5MF and ATP5PB and ATP5PD and ATP5ME and ATP5MG and ATP5PF and ATP5MC3) or (NSF and ATP5PB and ATP5PD and ATP5MC1 and ATP5ME and ATP5MG and ATP5MF and ATP5PF) or (NSF and ATP5MC1 and ATP5MF and ATP5PF and ATP5PD and ATP5ME and ATP5PB and ATP5MG) or (NSF and ATP5PB and ATP5ME and ATP5MG and ATP5PD and ATP5MC2 and ATP5PF and ATP5MF) or (NSF and ATP5PB and ATP5PD and ATP5PF and ATP5ME and ATP5MG and ATP5MF and ATP5MC3) or (ATP5MC2 and NSF and ATP5PF and ATP5PD and ATP5ME and ATP5PB and ATP5MG and ATP5MF) or (NSF and ATP5MC1 and ATP5PB and ATP5PD and ATP5PF and ATP5ME and ATP5MG and ATP5MF) or (NSF and ATP5PB and ATP5PD and ATP5ME and ATP5MC3 and ATP5MG and ATP5MF and ATP5PF) or (NSF and ATP5PB and ATP5PD and ATP5MC1 and ATP5ME and ATP5MG and ATP5PF and ATP5MF) or (NSF and ATP5MF and ATP5PF and ATP5ME and ATP5MC3 and ATP5PB and ATP5MG and ATP5PD) or (NSF and ATP5ME and ATP5PB and ATP5MG and ATP5PD and ATP5MC2 and ATP5PF and ATP5MF) or (NSF and ATP5MC1 and ATP5MF and ATP5PF and ATP5ME and ATP5PB and ATP5MG and ATP5PD) or (NSF and ATP5PB and ATP5PD and ATP5ME and ATP5MG and ATP5MC2 and ATP5MF and ATP5PF) or (NSF and ATP5MF and ATP5PF and ATP5PD and ATP5ME and ATP5MC3 and ATP5PB and ATP5MG) or (ATP5MC3 and NSF and ATP5PF and ATP5PB and ATP5PD and ATP5ME and ATP5MG and ATP5MF) or (NSF and ATP5PB and ATP5PD and ATP5ME and ATP5MG and ATP5PF and ATP5MC3 and ATP5MF) or (ATP5MC3 and NSF and ATP5PD and ATP5ME and ATP5PB and ATP5MG and ATP5PF and ATP5MF) or (NSF and ATP5MC1 and ATP5MF and ATP5PB and ATP5PF and ATP5ME and ATP5MG and ATP5PD) or (ATP5MC2 and NSF and ATP5PB and ATP5ME and ATP5MG and ATP5PD and ATP5PF and ATP5MF) or (ATP5MC2 and NSF and ATP5MF and ATP5ME and ATP5PB and ATP5MG and ATP5PD and ATP5PF) or (ATP5MC2 and NSF and ATP5PB and ATP5PD and ATP5ME and ATP5MG and ATP5PF and ATP5MF) or (NSF and ATP5MF and ATP5PF and ATP5PD and ATP5MC1 and ATP5ME and ATP5PB and ATP5MG) or (NSF and ATP5ME and ATP5PB and ATP5MG and ATP5PD and ATP5MF and ATP5PF and ATP5MC3) or (ATP5MC2 and NSF and ATP5MF and ATP5PB and ATP5ME and ATP5MG and ATP5PD and ATP5PF) or (ATP5MC2 and NSF and ATP5PB and ATP5ME and ATP5MG and ATP5PD and ATP5PF and ATP5MF) or (ATP5MC3 and NSF and ATP5PB and ATP5ME and ATP5MG and ATP5PD and ATP5MF and ATP5PF) or (ATP5MC3 and NSF and ATP5MF and ATP5PB and ATP5PD and ATP5ME and ATP5MG and ATP5PF) or (NSF and ATP5PB and ATP5PD and ATP5ME and ATP5MC3 and ATP5MG and ATP5PF and ATP5MF) or (NSF and ATP5PF and ATP5PD and ATP5ME and ATP5PB and ATP5MG and ATP5MC3 and ATP5MF) or (ATP5MC2 and NSF and ATP5PD and ATP5PF and ATP5ME and ATP5PB and ATP5MG and ATP5MF) or (NSF and ATP5PB and ATP5PF and ATP5ME and ATP5MG and ATP5PD and ATP5MF and ATP5MC3) or (NSF and ATP5MF and ATP5PB and ATP5PF and ATP5PD and ATP5ME and ATP5MG and ATP5MC3) or (NSF and ATP5PD and ATP5ME and ATP5PB and ATP5MG and ATP5PF and ATP5MC3 and ATP5MF) or (NSF and ATP5MF and ATP5PB and ATP5MC1 and ATP5ME and ATP5MG and ATP5PD and ATP5PF) or (ATP5MC2 and NSF and ATP5MF and ATP5PB and ATP5PD and ATP5ME and ATP5MG and ATP5PF) or (NSF and ATP5PB and ATP5ME and ATP5MC3 and ATP5MG and ATP5PD and ATP5MF and ATP5PF) or (NSF and ATP5MF and ATP5PB and ATP5PD and ATP5ME and ATP5MG and ATP5MC2 and ATP5PF) or (NSF and ATP5PB and ATP5PD and ATP5ME and ATP5MG and ATP5MC3 and ATP5MF and ATP5PF) or (NSF and ATP5MF and ATP5PB and ATP5PF and ATP5ME and ATP5MG and ATP5PD and ATP5MC2) or (NSF and ATP5PF and ATP5MC1 and ATP5ME and ATP5PB and ATP5MG and ATP5PD and ATP5MF) or (NSF and ATP5MC1 and ATP5PF and ATP5PB and ATP5ME and ATP5MG and ATP5PD and ATP5MF) or (NSF and ATP5MF and ATP5PD and ATP5PF and ATP5ME and ATP5MC3 and ATP5PB and ATP5MG) or (NSF and ATP5MC1 and ATP5MF and ATP5PB and ATP5ME and ATP5MG and ATP5PD and ATP5PF) or (NSF and ATP5MF and ATP5PB and ATP5PF and ATP5ME and ATP5MC3 and ATP5MG and ATP5PD) or (NSF and ATP5PD and ATP5PF and ATP5ME and ATP5PB and ATP5MG and ATP5MC2 and ATP5MF) or (ATP5MC2 and NSF and ATP5MF and ATP5PD and ATP5ME and ATP5PB and ATP5MG and ATP5PF) or (NSF and ATP5MC1 and ATP5MF and ATP5PB and ATP5PD and ATP5ME and ATP5MG and ATP5PF) or (ATP5MC3 and NSF and ATP5PB and ATP5PD and ATP5ME and ATP5MG and ATP5PF and ATP5MF) or (NSF and ATP5PB and ATP5ME and ATP5MC3 and ATP5MG and ATP5PD and ATP5MF and ATP5PF) or (NSF and ATP5MF and ATP5MC1 and ATP5ME and ATP5PB and ATP5MG and ATP5PD and ATP5PF) or (ATP5MC2 and NSF and ATP5MF and ATP5PB and ATP5ME and ATP5MG and ATP5PD and ATP5PF) or (NSF and ATP5MF and ATP5ME and ATP5MC3 and ATP5PB and ATP5MG and ATP5PD and ATP5PF) or (ATP5MC2 and NSF and ATP5PB and ATP5PD and ATP5ME and ATP5MG and ATP5MF and ATP5PF) or (ATP5MC3 and NSF and ATP5PB and ATP5PD and ATP5ME and ATP5MG and ATP5MF and ATP5PF) or (ATP5MC3 and NSF and ATP5MF and ATP5PD and ATP5ME and ATP5PB and ATP5MG and ATP5PF) or (NSF and ATP5MC1 and ATP5PF and ATP5PB and ATP5PD and ATP5ME and ATP5MG and ATP5MF) or (NSF and ATP5MC1 and ATP5MF and ATP5PD and ATP5PF and ATP5ME and ATP5PB and ATP5MG) or (NSF and ATP5MF and ATP5PF and ATP5PB and ATP5PD and ATP5ME and ATP5MC3 and ATP5MG) or (NSF and ATP5MC1 and ATP5PB and ATP5PF and ATP5ME and ATP5MG and ATP5PD and ATP5MF) or (NSF and ATP5PF and ATP5PB and ATP5PD and ATP5ME and ATP5MC3 and ATP5MG and ATP5MF) or (NSF and ATP5PB and ATP5ME and ATP5MG and ATP5PD and ATP5MC2 and ATP5PF and ATP5MF) or (NSF and ATP5PB and ATP5ME and ATP5MC3 and ATP5MG and ATP5PD and ATP5MF and ATP5PF) or (ATP5MC3 and NSF and ATP5MF and ATP5PB and ATP5PD and ATP5PF and ATP5ME and ATP5MG) or (NSF and ATP5MF and ATP5PB and ATP5PF and ATP5PD and ATP5ME and ATP5MC3 and ATP5MG) or (NSF and ATP5MF and ATP5PB and ATP5PF and ATP5ME and ATP5MG and ATP5PD and ATP5MC3) or (ATP5MC3 and NSF and ATP5PF and ATP5ME and ATP5PB and ATP5MG and ATP5PD and ATP5MF) or (NSF and ATP5PB and ATP5PF and ATP5MC1 and ATP5ME and ATP5MG and ATP5PD and ATP5MF) or (NSF and ATP5MF and ATP5PB and ATP5PD and ATP5ME and ATP5MG and ATP5PF and ATP5MC3) or (NSF and ATP5MC1 and ATP5PB and ATP5PF and ATP5ME and ATP5MG and ATP5PD and ATP5MF) or (NSF and ATP5PB and ATP5PD and ATP5PF and ATP5ME and ATP5MG and ATP5MC2 and ATP5MF) or (NSF and ATP5PD and ATP5PF and ATP5MC1 and ATP5ME and ATP5PB and ATP5MG and ATP5MF) or (NSF and ATP5PD and ATP5ME and ATP5PB and ATP5MG and ATP5MC2 and ATP5MF and ATP5PF) or (ATP5MC2 and NSF and ATP5PB and ATP5PD and ATP5ME and ATP5MG and ATP5MF and ATP5PF) or (ATP5MC3 and NSF and ATP5MF and ATP5ME and ATP5PB and ATP5MG and ATP5PD and ATP5PF) or (NSF and ATP5MC1 and ATP5PB and ATP5PF and ATP5PD and ATP5ME and ATP5MG and ATP5MF) or (NSF and ATP5MC1 and ATP5MF and ATP5PB and ATP5ME and ATP5MG and ATP5PD and ATP5PF) or (NSF and ATP5PB and ATP5PF and ATP5ME and ATP5MG and ATP5PD and ATP5MC3 and ATP5MF) or (NSF and ATP5PB and ATP5PD and ATP5ME and ATP5MG and ATP5MC2 and ATP5PF and ATP5MF) or (NSF and ATP5ME and ATP5PB and ATP5MG and ATP5PD and ATP5MC2 and ATP5MF and ATP5PF) or (NSF and ATP5MF and ATP5PB and ATP5PD and ATP5ME and ATP5MC3 and ATP5MG and ATP5PF) or (NSF and ATP5MF and ATP5PD and ATP5ME and ATP5MC3 and ATP5PB and ATP5MG and ATP5PF) or (NSF and ATP5MF and ATP5PF and ATP5PD and ATP5ME and ATP5PB and ATP5MG and ATP5MC3) or (NSF and ATP5PB and ATP5PF and ATP5ME and ATP5MG and ATP5PD and ATP5MC2 and ATP5MF) or (ATP5MC3 and NSF and ATP5PD and ATP5ME and ATP5PB and ATP5MG and ATP5MF and ATP5PF) or (ATP5MC2 and NSF and ATP5PB and ATP5ME and ATP5MG and ATP5PD and ATP5MF and ATP5PF) or (NSF and ATP5PB and ATP5PD and ATP5ME and ATP5MC3 and ATP5MG and ATP5MF and ATP5PF) or (NSF and ATP5MF and ATP5PB and ATP5ME and ATP5MG and ATP5PD and ATP5MC2 and ATP5PF) or (ATP5MC3 and NSF and ATP5PB and ATP5PF and ATP5ME and ATP5MG and ATP5PD and ATP5MF) or (ATP5MC3 and NSF and ATP5ME and ATP5PB and ATP5MG and ATP5PD and ATP5PF and ATP5MF) or (NSF and ATP5PB and ATP5MC1 and ATP5ME and ATP5MG and ATP5PD and ATP5PF and ATP5MF) or (NSF and ATP5PB and ATP5PD and ATP5PF and ATP5MC1 and ATP5ME and ATP5MG and ATP5MF) or (ATP5MC2 and NSF and ATP5PD and ATP5ME and ATP5PB and ATP5MG and ATP5MF and ATP5PF) or (ATP5MC2 and NSF and ATP5MF and ATP5PB and ATP5PD and ATP5ME and ATP5MG and ATP5PF) or (NSF and ATP5PB and ATP5MC1 and ATP5ME and ATP5MG and ATP5PD and ATP5MF and ATP5PF) or (NSF and ATP5MC1 and ATP5MF and ATP5PB and ATP5PF and ATP5PD and ATP5ME and ATP5MG) or (ATP5MC3 and NSF and ATP5PF and ATP5PB and ATP5ME and ATP5MG and ATP5PD and ATP5MF) or (NSF and ATP5PB and ATP5PD and ATP5ME and ATP5MG and ATP5MC2 and ATP5MF and ATP5PF) or (ATP5MC3 and NSF and ATP5PB and ATP5PF and ATP5ME and ATP5MG and ATP5PD and ATP5MF) or (NSF and ATP5MF and ATP5ME and ATP5MC3 and ATP5PB and ATP5MG and ATP5PD and ATP5PF) or (NSF and ATP5PB and ATP5PF and ATP5PD and ATP5MC1 and ATP5ME and ATP5MG and ATP5MF) or (NSF and ATP5MC1 and ATP5ME and ATP5PB and ATP5MG and ATP5PD and ATP5MF and ATP5PF) or (NSF and ATP5MF and ATP5PB and ATP5MC1 and ATP5ME and ATP5MG and ATP5PD and ATP5PF) or (NSF and ATP5MF and ATP5PB and ATP5PD and ATP5MC1 and ATP5ME and ATP5MG and ATP5PF) or (ATP5MC2 and NSF and ATP5PB and ATP5ME and ATP5MG and ATP5PD and ATP5MF and ATP5PF))

2. Inorganic diphosphatase, EC 3.6.1.1
   H2O + Diphosphate => 2 Phosphate + H+  (cytosol)
   Genes: PPA1

3. Inorganic diphosphatase, EC 3.6.1.1
   H2O + Diphosphate => H+ + 2 Phosphate  (mitochondrion)
   Genes: PPA2 or PPA2 or PPA2 or PPA2

4. Cytochrome c oxidase, mitochondrial Complex IV
   7.92 H+ [mitochondrion] + O2 [mitochondrion] + 4 Ferrocytochrome C [mitochondrion] => 4 H+ [cytosol] + 1.96 H2O [mitochondrion] + 0.02 Superoxide anion [mitochondrion] + 4 Ferricytochrome c [mitochondrion]
   Genes: COX8A and COX7A2 and COX5B and COX4I1 and COX8C and COX7A2L and COX7C and MT-CO1 and COX7B and COX6A2 and COX6C and MT-CO2 and COX5A and COX6B2 and MT-CO3 and COX7B2 and COX7A1 and COX6B1 and COX4I2 and COX6A1

5. CYOR  u10m
   2 H+ [mitochondrion] + 2 Ferricytochrome c [mitochondrion] + Q10h2 c [mitochondrion] => 4 H+ [cytosol] + Q10 c [mitochondrion] + 2 Ferrocytochrome C [mitochondrion]
   Genes: (UQCRC1 and UQCRH and MT-CYB and UQCR10 and UQCR11 and UQCRC2 and UQCRFS1 and CYC1 and UQCRQ and UQCRB) or (UQCRC1 and UQCRH and MT-CYB and UQCR10 and UQCR11 and UQCRC2 and CYC1 and UQCRFS1 and UQCRQ and UQCRB)

6. NADH2  u10m
   5 H+ [mitochondrion] + Nicotinamide adenine dinucleotide - reduced [mitochondrion] + Q10 c [mitochondrion] => 4 H+ [cytosol] + Nicotinamide adenine dinucleotide [mitochondrion] + Q10h2 c [mitochondrion]
   Genes: (NDUFB9 and NDUFS2 and NDUFS1 and NDUFA6 and NDUFA12 and NDUFB3 and NDUFB4 and NDUFS6 and NDUFC2 and NDUFA3 and NDUFA1 and NDUFS7 and NDUFS8 and NDUFB6 and NDUFC1 and NDUFA10 and NDUFS5 and NDUFB10 and MT-ND3 and TUSC3 and NDUFS3 and MT-ND6 and MT-ND4L and NDUFB1 and NDUFA7 and NDUFV1 and NDUFA5 and MT-ND4 and COXFA4 and NDUFA13 and NDUFB8 and NDUFA9 and NDUFA11 and NDUFB5 and NDUFS4 and NDUFB7 and MT-ND2 and NDUFA2 and NDUFA8 and NDUFB2 and MT-ND1 and NDUFV3 and NDUFAB1 and NDUFV2 and MT-ND5) or (NDUFB9 and NDUFS2 and NDUFS1 and NDUFA12 and NDUFA6 and NDUFB3 and NDUFB4 and NDUFS6 and NDUFA3 and NDUFC2 and NDUFA1 and NDUFS7 and NDUFS8 and TUSC3 and NDUFC1 and NDUFV3 and NDUFA10 and NDUFS5 and NDUFB10 and MT-ND3 and NDUFS3 and MT-ND6 and NDUFB6 and MT-ND4L and NDUFB1 and NDUFA7 and NDUFA5 and NDUFV1 and MT-ND4 and COXFA4 and NDUFA13 and NDUFB8 and NDUFA9 and NDUFA11 and NDUFB5 and NDUFS4 and MT-ND2 and NDUFB7 and NDUFA2 and NDUFA8 and NDUFB2 and NDUFAB1 and MT-ND1 and MT-ND5 and NDUFV2) or (NDUFB9 and NDUFS2 and NDUFS1 and NDUFA12 and NDUFA6 and NDUFB3 and NDUFB4 and NDUFS6 and NDUFC2 and NDUFA3 and NDUFS7 and NDUFA1 and NDUFS8 and TUSC3 and NDUFB6 and NDUFC1 and NDUFA10 and NDUFS5 and NDUFB10 and MT-ND3 and NDUFS3 and MT-ND6 and MT-ND4L and NDUFB1 and NDUFA7 and NDUFA5 and NDUFV1 and MT-ND4 and COXFA4 and NDUFA13 and NDUFB8 and NDUFA9 and NDUFB5 and NDUFA11 and NDUFS4 and MT-ND2 and NDUFB7 and NDUFA2 and NDUFA8 and NDUFB2 and NDUFV3 and NDUFAB1 and MT-ND1 and MT-ND5 and NDUFV2) or (NDUFB9 and NDUFS2 and NDUFS1 and NDUFA6 and NDUFA12 and NDUFB3 and NDUFB4 and NDUFS6 and NDUFC2 and NDUFA3 and NDUFS7 and NDUFA1 and NDUFS8 and NDUFC1 and NDUFA10 and NDUFS5 and MT-ND3 and NDUFB10 and NDUFS3 and TUSC3 and MT-ND6 and NDUFB6 and MT-ND4L and NDUFB1 and NDUFA7 and NDUFV1 and NDUFA5 and MT-ND4 and COXFA4 and NDUFA13 and NDUFB8 and NDUFA9 and NDUFB5 and NDUFA11 and NDUFS4 and NDUFB7 and MT-ND2 and NDUFA2 and NDUFA8 and NDUFB2 and NDUFAB1 and MT-ND1 and NDUFV3 and NDUFV2 and MT-ND5) or (NDUFB9 and NDUFS2 and NDUFS1 and NDUFA12 and NDUFA6 and NDUFB3 and NDUFB4 and NDUFS6 and NDUFA3 and NDUFC2 and NDUFA1 and NDUFS7 and NDUFS8 and NDUFC1 and NDUFV3 and NDUFA10 and NDUFS5 and NDUFB10 and MT-ND3 and NDUFS3 and TUSC3 and MT-ND6 and MT-ND4L and NDUFB6 and NDUFB1 and NDUFA7 and NDUFV1 and NDUFA5 and MT-ND4 and COXFA4 and NDUFA13 and NDUFB8 and NDUFA9 and NDUFA11 and NDUFB5 and NDUFS4 and NDUFB7 and MT-ND2 and NDUFA2 and NDUFA8 and NDUFB2 and NDUFAB1 and MT-ND1 and MT-ND5 and NDUFV2) or (NDUFB9 and NDUFS2 and NDUFS1 and NDUFA12 and NDUFA6 and NDUFB3 and NDUFB4 and NDUFS6 and NDUFA3 and NDUFC2 and NDUFS7 and NDUFA1 and NDUFS8 and NDUFB6 and NDUFC1 and NDUFV3 and NDUFA10 and NDUFS5 and MT-ND3 and NDUFB10 and NDUFS3 and TUSC3 and MT-ND6 and MT-ND4L and NDUFB1 and NDUFA7 and NDUFV1 and NDUFA5 and MT-ND4 and COXFA4 and NDUFA13 and NDUFB8 and NDUFA9 and NDUFA11 and NDUFB5 and NDUFS4 and NDUFB7 and MT-ND2 and NDUFA2 and NDUFA8 and NDUFB2 and MT-ND1 and NDUFAB1 and NDUFV2 and MT-ND5) or (NDUFB9 and NDUFS2 and NDUFS1 and NDUFA6 and NDUFA12 and NDUFB3 and NDUFB4 and NDUFS6 and NDUFC2 and NDUFA3 and NDUFA1 and NDUFS7 and NDUFS8 and TUSC3 and NDUFC1 and NDUFA10 and NDUFS5 and MT-ND3 and NDUFB10 and NDUFS3 and MT-ND6 and NDUFB6 and MT-ND4L and NDUFB1 and NDUFA7 and NDUFV1 and NDUFA5 and MT-ND4 and COXFA4 and NDUFA13 and NDUFB8 and NDUFA9 and NDUFB5 and NDUFA11 and NDUFS4 and NDUFB7 and MT-ND2 and NDUFA2 and NDUFA8 and NDUFB2 and MT-ND1 and NDUFV3 and NDUFAB1 and MT-ND5 and NDUFV2) or (NDUFB9 and NDUFS2 and NDUFS1 and NDUFA6 and NDUFA12 and NDUFB3 and NDUFB4 and NDUFS6 and NDUFC2 and NDUFA3 and NDUFS7 and NDUFA1 and NDUFS8 and TUSC3 and NDUFB6 and NDUFC1 and NDUFV3 and NDUFA10 and NDUFS5 and MT-ND3 and NDUFB10 and NDUFS3 and MT-ND6 and MT-ND4L and NDUFB1 and NDUFA7 and NDUFA5 and NDUFV1 and MT-ND4 and COXFA4 and NDUFA13 and NDUFB8 and NDUFA9 and NDUFB5 and NDUFA11 and NDUFS4 and NDUFB7 and MT-ND2 and NDUFA2 and NDUFA8 and NDUFB2 and NDUFAB1 and MT-ND1 and MT-ND5 and NDUFV2)

Subsystem: Oxidative Phosphorylation